Propanoate metabolism in an organism or community that the file does not name
Subsystem of bin23.mdl (vicru93/Community-scale-metabolic-modelling-in-AD), a genome-scale metabolic model of an organism or community that the file does not name. It holds 7 reactions and 12 genes.
The model file names no subsystems; reactions are grouped by the subsystem or pathway that their identifiers have in BiGG, VMH, KEGG or MetaCyc, so a group may be only a fragment of its pathway.

- H+ + D-methylmalonyl-CoA => CO2 + Propionyl-CoA in the cytosol. (S)-methylmalonyl-CoA carboxy-lyase (propanoyl-CoA-forming) (EC 4.1.1.41, 7.2.4.3, 4.1.1.94), encoded by PetrimonasSp_IBARAKI.CDS.421_mRNA and PetrimonasSp_IBARAKI.CDS.421 and PetrimonasSp_IBARAKI.CDS.789.
- Formate + Propionyl-CoA => CoA + 2-Oxobutyrate in the cytosol. propanoyl-CoA:formate C-propanoyltransferase (EC 2.3.1.-, 2.3.1.54), no gene assigned.
- NH3 + 2-Oxobutyrate => 1-Aminocyclopropane-1-carboxylate + H2O in the cytosol. 1-aminocyclopropane-1-carboxylate aminohydrolase (isomerizing) (EC 3.5.99.7, 4.1.99.4), no gene assigned.
- Glycerone-phosphate => Phosphate + 2-Oxopropanal in the cytosol. glycerone-phosphate phosphate-lyase (methylglyoxal-forming) (EC 4.2.3.3), encoded by PetrimonasSp_IBARAKI.CDS.1799 and PetrimonasSp_IBARAKI.CDS.1799_mRNA.
- NADPH + H+ + 2-Oxopropanal <=> NADP + Acetol in the cytosol. aldose reductase (methylglyoxal) (EC 1.1.1.-), encoded by PetrimonasSp_IBARAKI.CDS.2002 and PetrimonasSp_IBARAKI.CDS.2002_mRNA and PetrimonasSp_IBARAKI.CDS.1389_mRNA and PetrimonasSp_IBARAKI.CDS.1389.
- NADH + H+ + Propanal <=> NAD + Optal in the cytosol. Propane-1,3-diol:NAD+ 1-oxidoreductase (EC 1.1.1.202, 1.1.1.1), encoded by PetrimonasSp_IBARAKI.CDS.160_mRNA and PetrimonasSp_IBARAKI.CDS.1980 and PetrimonasSp_IBARAKI.CDS.160.
- Acetyl-CoA + Oxaloacetate => Pyruvate + Malonyl-CoA in the cytosol. Malonyl-CoA:pyruvate carboxytransferase (EC 2.1.3.1), no gene assigned.